EColiCore2 (ECC2) (klamt-lab/CommModelPy): Reactions with no subsystem (part 1 of 6)
Organism: an organism or community that the file does not name
1401 reactions.

1. ACODA (ACODA_ecoli1)
   N2-Acetyl-L-ornithine + H2O -> Acetate + Ornithine  (internal_Species)

2. ACKr (ACKr_ecoli1)
   Acetate + ATP <-> Acetylphosphate + ADP  (internal_Species)

3. PTAr (PTAr_ecoli1)
   Acetyl-CoA + Phosphate <-> Acetylphosphate + CoenzymeA  (internal_Species)

4. Ec biomass iJO1366 core 53p95M (Ec_biomass_iJO1366_core_53p95M_ecoli1)
   0.000223 10-Formyltetrahydrofolate + 2.6e-05 [2Fe-2S]iron-sulfurcluster + 0.000223 2-Octaprenyl-6-hydroxyphenol + 0.00026 [4Fe-4S]iron-sulfurcluster + 0.51369 L-Alanine + 0.000223 S-Adenosyl-L-methionine + 0.29579 L-Arginine + 0.24105 L-Asparagine + 0.24105 L-Aspartate + 54.1248 ATP + 0.000122 bis-molybdopteringuaninedinucleotide + 2e-06 Biotin + 0.005205 Calcium + 0.005205 Chloride + 0.000576 CoenzymeA + 2.5e-05 Co2+ + 0.13351 CTP + 0.000709 Cu2+ + 0.09158 L-Cysteine + 0.026166 dATP + 0.027017 dCTP + 0.027017 dGTP + 0.026166 dTTP + 0.000223 Flavinadeninedinucleotideoxidized + 0.006715 Fe2+ + 0.007808 Fe3+ + 0.26316 L-Glutamine + 0.26316 L-Glutamate + 0.61264 Glycine + 0.2151 GTP + 48.6015 H2O + 0.094738 L-Histidine + 0.29053 L-Isoleucine + 0.19519 potassium + 0.45053 L-Leucine + 0.34316 L-Lysine + 0.15369 L-Methionine + 0.008675 magnesium + 0.000223 5,10-Methylenetetrahydrofolate + 0.000691 Mn2+ + 7e-06 Molybdate + 0.001831 Nicotinamideadeninedinucleotide + 0.000447 Nicotinamideadeninedinucleotidephosphate + 0.013013 Ammonium + 0.000323 nickel + 0.017868 phosphatidylethanolamine(dihexadecanoyl,n-C16:0) + 0.054154 phosphatidylethanolamine(dihexadec-9enoyl,n-C16:1) + 0.18527 L-Phenylalanine + 0.000223 Protoheme + 0.22106 L-Proline + 0.000223 Pyridoxal5#-phosphate + 0.000223 Riboflavin + 0.21579 L-Serine + 0.000223 Siroheme + 0.004338 Sulfate + 0.000223 5,6,7,8-Tetrahydrofolate + 0.000223 Thiaminediphosphate + 0.25369 L-Threonine + 0.056843 L-Tryptophan + 0.1379 L-Tyrosine + 5.5e-05 Undecaprenyldiphosphate + 0.1441 UTP + 0.42316 L-Valine + 0.000341 Zinc + 0.019456 KDO(2)-lipidIV(A) + 0.013894 twodisacharidelinkedmureinunits,pentapeptidecrosslinkedtetrapeptide(A2pm-D-ala)(middleofchain) + 0.045946 phosphatidylethanolamine(dihexadecanoyl,n-C16:0) + 0.02106 phosphatidylethanolamine(dihexadec-9enoyl,n-C16:1) -> 53.95 ADP + 53.95 H+ + 53.9457 Phosphate + 0.7739 Diphosphate  (internal_Species)

5. ACACT1r (ACACT1r_ecoli1)
   2 Acetyl-CoA <-> Acetoacetyl-CoA + CoenzymeA  (internal_Species)

6. HACD1 (HACD1_ecoli1)
   Acetoacetyl-CoA + H+ + Nicotinamideadeninedinucleotide-reduced <-> (S)-3-Hydroxybutanoyl-CoA + Nicotinamideadeninedinucleotide  (internal_Species)

7. ECOAH1 (ECOAH1_ecoli1)
   (S)-3-Hydroxybutanoyl-CoA <-> Crotonoyl-CoA + H2O  (internal_Species)

8. ACOAD1f (ACOAD1f_ecoli1)
   Butanoyl-CoA + Flavinadeninedinucleotideoxidized <-> Crotonoyl-CoA + Flavinadeninedinucleotidereduced  (internal_Species)

9. ACOAD2f (ACOAD2f_ecoli1)
   Flavinadeninedinucleotideoxidized + Hexanoyl-CoA(n-C6:0CoA) <-> Flavinadeninedinucleotidereduced + trans-Hex-2-enoyl-CoA  (internal_Species)

10. ACOAD3f (ACOAD3f_ecoli1)
   Flavinadeninedinucleotideoxidized + Octanoyl-CoA(n-C8:0CoA) <-> Flavinadeninedinucleotidereduced + trans-Oct-2-enoyl-CoA  (internal_Species)

11. ACOAD4f (ACOAD4f_ecoli1)
   Decanoyl-CoA(n-C10:0CoA) + Flavinadeninedinucleotideoxidized <-> trans-Dec-2-enoyl-CoA + Flavinadeninedinucleotidereduced  (internal_Species)

12. ECOAH4 (ECOAH4_ecoli1)
   (S)-3-Hydroxydecanoyl-CoA <-> trans-Dec-2-enoyl-CoA + H2O  (internal_Species)

13. ACOAD5f (ACOAD5f_ecoli1)
   Dodecanoyl-CoA(n-C12:0CoA) + Flavinadeninedinucleotideoxidized <-> trans-Dodec-2-enoyl-CoA + Flavinadeninedinucleotidereduced  (internal_Species)

14. ECOAH5 (ECOAH5_ecoli1)
   (S)-3-Hydroxydodecanoyl-CoA <-> trans-Dodec-2-enoyl-CoA + H2O  (internal_Species)

15. ACOAD6f (ACOAD6f_ecoli1)
   Flavinadeninedinucleotideoxidized + Tetradecanoyl-CoA(n-C14:0CoA) <-> Flavinadeninedinucleotidereduced + trans-Tetradec-2-enoyl-CoA  (internal_Species)

16. ACOAD7f (ACOAD7f_ecoli1)
   Flavinadeninedinucleotideoxidized + Palmitoyl-CoA(n-C16:0CoA) <-> Flavinadeninedinucleotidereduced + trans-Hexadec-2-enoyl-CoA  (internal_Species)

17. I2FE2SS (I2FE2SS_ecoli1)
   Flavinadeninedinucleotidereduced + 2 Fe2+ + 2 IscSwithboundsulfur + IscUscaffoldprotein -> Flavinadeninedinucleotideoxidized + 6 H+ + 2 IscSsulfuracceptorprotein + IscUwithbound[2Fe-2S]cluster  (internal_Species)

18. FADRx (FADRx_ecoli1)
   Flavinadeninedinucleotideoxidized + H+ + Nicotinamideadeninedinucleotide-reduced -> Flavinadeninedinucleotidereduced + Nicotinamideadeninedinucleotide  (internal_Species)

19. I2FE2SS2 (I2FE2SS2_ecoli1)
   Flavinadeninedinucleotidereduced + 2 Fe2+ + 2 IscSwithboundsulfur + IscUwithbound[2Fe-2S]cluster -> Flavinadeninedinucleotideoxidized + 6 H+ + 2 IscSsulfuracceptorprotein + IscUwithtwobound[2Fe-2S]clusters  (internal_Species)

20. ICYSDS (ICYSDS_ecoli1)
   L-Cysteine + IscSsulfuracceptorprotein -> L-Alanine + IscSwithboundsulfur  (internal_Species)

21. ALAR (ALAR_ecoli1)
   L-Alanine <-> D-Alanine  (internal_Species)

22. ALAALAr (ALAALAr_ecoli1)
   2 D-Alanine + ATP <-> ADP + D-Alanyl-D-alanine + H+ + Phosphate  (internal_Species)

23. UGMDDS (UGMDDS_ecoli1)
   D-Alanyl-D-alanine + ATP + UDP-N-acetylmuramoyl-L-alanyl-D-gamma-glutamyl-meso-2,6-diaminopimelate -> ADP + H+ + Phosphate + UDP-N-acetylmuramoyl-L-alanyl-D-glutamyl-meso-2,6-diaminopimeloyl-D-alanyl-D-alanine  (internal_Species)

24. PAPPT3 (PAPPT3_ecoli1)
   Undecaprenylphosphate + UDP-N-acetylmuramoyl-L-alanyl-D-glutamyl-meso-2,6-diaminopimeloyl-D-alanyl-D-alanine -> Undecaprenyl-diphospho-N-acetylmuramoyl-L-alanyl-D-glutamyl-meso-2,6-diaminopimeloyl-D-alanyl-D-alanine + UMP  (internal_Species)

25. UAGPT3 (UAGPT3_ecoli1)
   UDP-N-acetyl-D-glucosamine + Undecaprenyl-diphospho-N-acetylmuramoyl-L-alanyl-D-glutamyl-meso-2,6-diaminopimeloyl-D-alanyl-D-alanine -> H+ + Undecaprenyl-diphospho-N-acetylmuramoyl-(N-acetylglucosamine)-L-ala-D-glu-meso-2,6-diaminopimeloyl-D-ala-D-ala + UDP  (internal_Species)

26. MPTG (MPTG_ecoli1)
   2 Undecaprenyl-diphospho-N-acetylmuramoyl-(N-acetylglucosamine)-L-ala-D-glu-meso-2,6-diaminopimeloyl-D-ala-D-ala -> 2 H+ + 2 Undecaprenyldiphosphate + twolinkeddisacharidepentapeptidemureinunits(uncrosslinked,middleofchain)  (internal_Species)

27. MCTP1App (MCTP1App_ecoli1)
   twolinkeddisacharidepentapeptidemureinunits(uncrosslinked,middleofchain) -> D-Alanine + twodisacharidelinkedmureinunits,pentapeptidecrosslinkedtetrapeptide(A2pm-D-ala)(middleofchain)  (internal_Species)

28. DALAt2pp (DALAt2pp_ecoli1)
   D-Alanine (ala__D_p_ecoli1) + H+ (h_p_ecoli1) -> D-Alanine (ala__D_c_ecoli1) + H+ (h_c_ecoli1)  (internal_Species)

29. UDCPDP (UDCPDP_ecoli1)
   H2O + Undecaprenyldiphosphate -> H+ + Phosphate + Undecaprenylphosphate  (internal_Species)

30. NTD2 (NTD2_ecoli1)
   H2O + UMP -> Phosphate + Uridine  (internal_Species)

31. PYNP2r (PYNP2r_ecoli1)
   Phosphate + Uridine <-> alpha-D-Ribose1-phosphate + Uracil  (internal_Species)

32. PPM (PPM_ecoli1)
   alpha-D-Ribose1-phosphate <-> alpha-D-Ribose5-phosphate  (internal_Species)

33. PRPPS (PRPPS_ecoli1)
   ATP + alpha-D-Ribose5-phosphate <-> AMP + H+ + 5-Phospho-alpha-D-ribose1-diphosphate  (internal_Species)

34. ANPRT (ANPRT_ecoli1)
   Anthranilate + 5-Phospho-alpha-D-ribose1-diphosphate -> Diphosphate + N-(5-Phospho-D-ribosyl)anthranilate  (internal_Species)

35. PRAIi (PRAIi_ecoli1)
   N-(5-Phospho-D-ribosyl)anthranilate -> 1-(2-Carboxyphenylamino)-1-deoxy-D-ribulose5-phosphate  (internal_Species)

36. IGPS (IGPS_ecoli1)
   1-(2-Carboxyphenylamino)-1-deoxy-D-ribulose5-phosphate + H+ -> C#-(3-Indolyl)-glycerol3-phosphate + CO2 + H2O  (internal_Species)

37. TRPS3 (TRPS3_ecoli1)
   C#-(3-Indolyl)-glycerol3-phosphate -> Glyceraldehyde3-phosphate + Indole  (internal_Species)

38. DXPS (DXPS_ecoli1)
   Glyceraldehyde3-phosphate + H+ + Pyruvate -> CO2 + 1-deoxy-D-xylulose5-phosphate  (internal_Species)

39. DXPRIi (DXPRIi_ecoli1)
   1-deoxy-D-xylulose5-phosphate + H+ + Nicotinamideadeninedinucleotidephosphate-reduced -> 2-C-methyl-D-erythritol4-phosphate + Nicotinamideadeninedinucleotidephosphate  (internal_Species)

40. MEPCT (MEPCT_ecoli1)
   2-C-methyl-D-erythritol4-phosphate + CTP + H+ -> 4-(cytidine5#-diphospho)-2-C-methyl-D-erythritol + Diphosphate  (internal_Species)

41. CDPMEK (CDPMEK_ecoli1)
   4-(cytidine5#-diphospho)-2-C-methyl-D-erythritol + ATP -> 2-phospho-4-(cytidine5#-diphospho)-2-C-methyl-D-erythritol + ADP + H+  (internal_Species)

42. MECDPS (MECDPS_ecoli1)
   2-phospho-4-(cytidine5#-diphospho)-2-C-methyl-D-erythritol -> 2-C-methyl-D-erythritol2,4-cyclodiphosphate + CMP  (internal_Species)

43. MECDPDH5 (MECDPDH5_ecoli1)
   2-C-methyl-D-erythritol2,4-cyclodiphosphate + 2 Flavodoxinreduced + H+ -> 2 flavodoxinsemioxidized + 1-hydroxy-2-methyl-2-(E)-butenyl4-diphosphate + H2O  (internal_Species)

44. FLDR2 (FLDR2_ecoli1)
   2 flavodoxinsemioxidized + Nicotinamideadeninedinucleotidephosphate-reduced -> 2 Flavodoxinreduced + H+ + Nicotinamideadeninedinucleotidephosphate  (internal_Species)

45. RNTR1c2 (RNTR1c2_ecoli1)
   ATP + 2 Flavodoxinreduced + 2 H+ -> dATP + 2 flavodoxinsemioxidized + H2O  (internal_Species)

46. NDPK8 (NDPK8_ecoli1)
   ATP + dADP <-> ADP + dATP  (internal_Species)

47. RNTR2c2 (RNTR2c2_ecoli1)
   2 Flavodoxinreduced + GTP + 2 H+ -> dGTP + 2 flavodoxinsemioxidized + H2O  (internal_Species)

48. RNTR3c2 (RNTR3c2_ecoli1)
   CTP + 2 Flavodoxinreduced + 2 H+ -> dCTP + 2 flavodoxinsemioxidized + H2O  (internal_Species)

49. 3OAR140 (3OAR140_ecoli1)
   3-Oxotetradecanoyl-[acyl-carrierprotein] + H+ + Nicotinamideadeninedinucleotidephosphate-reduced <-> (R)-3-Hydroxytetradecanoyl-[acyl-carrierprotein] + Nicotinamideadeninedinucleotidephosphate  (internal_Species)

50. U23GAAT (U23GAAT_ecoli1)
   (R)-3-Hydroxytetradecanoyl-[acyl-carrierprotein] + UDP-3-O-(3-hydroxytetradecanoyl)-D-glucosamine -> acylcarrierprotein + H+ + UDP-2,3-bis(3-hydroxytetradecanoyl)glucosamine  (internal_Species)

51. AACPS3 (AACPS3_ecoli1)
   acylcarrierprotein + ATP + Hexadecanoate(n-C16:0) -> AMP + Palmitoyl-ACP(n-C16:0ACP) + Diphosphate  (internal_Species)

52. ACPPAT160 (ACPPAT160_ecoli1)
   H+ + Palmitoyl-ACP(n-C16:0ACP) + Phosphate -> acylcarrierprotein + Hexadecanoyl-phosphate(n-C16:0)  (internal_Species)

53. AACPS4 (AACPS4_ecoli1)
   acylcarrierprotein + ATP + Hexadecenoate(n-C16:1) -> AMP + cis-hexadec-9-enoyl-[acyl-carrierprotein](n-C16:1) + Diphosphate  (internal_Species)

54. ACPPAT161 (ACPPAT161_ecoli1)
   H+ + cis-hexadec-9-enoyl-[acyl-carrierprotein](n-C16:1) + Phosphate -> acylcarrierprotein + Hexadecanoyl-phosphate(n-C16:1)  (internal_Species)

55. AACPS7 (AACPS7_ecoli1)
   acylcarrierprotein + ATP + Dodecanoate(n-C12:0) -> AMP + Dodecanoyl-ACP(n-C12:0ACP) + Diphosphate  (internal_Species)

56. 3OAS140 (3OAS140_ecoli1)
   Dodecanoyl-ACP(n-C12:0ACP) + H+ + Malonyl-[acyl-carrierprotein] -> 3-Oxotetradecanoyl-[acyl-carrierprotein] + acylcarrierprotein + CO2  (internal_Species)

57. MCOATA (MCOATA_ecoli1)
   acylcarrierprotein + Malonyl-CoA <-> CoenzymeA + Malonyl-[acyl-carrierprotein]  (internal_Species)

58. ACACT2r (ACACT2r_ecoli1)
   Acetyl-CoA + Butanoyl-CoA <-> 3-Oxohexanoyl-CoA + CoenzymeA  (internal_Species)

59. HACD2 (HACD2_ecoli1)
   3-Oxohexanoyl-CoA + H+ + Nicotinamideadeninedinucleotide-reduced <-> (S)-3-Hydroxyhexanoyl-CoA + Nicotinamideadeninedinucleotide  (internal_Species)

60. ECOAH2 (ECOAH2_ecoli1)
   (S)-3-Hydroxyhexanoyl-CoA <-> H2O + trans-Hex-2-enoyl-CoA  (internal_Species)

61. ACALD (ACALD_ecoli1)
   Acetaldehyde + CoenzymeA + Nicotinamideadeninedinucleotide <-> Acetyl-CoA + H+ + Nicotinamideadeninedinucleotide-reduced  (internal_Species)

62. ACACT3r (ACACT3r_ecoli1)
   Acetyl-CoA + Hexanoyl-CoA(n-C6:0CoA) <-> 3-Oxooctanoyl-CoA + CoenzymeA  (internal_Species)

63. HACD3 (HACD3_ecoli1)
   3-Oxooctanoyl-CoA + H+ + Nicotinamideadeninedinucleotide-reduced <-> (S)-3-Hydroxyoctanoyl-CoA + Nicotinamideadeninedinucleotide  (internal_Species)

64. ECOAH3 (ECOAH3_ecoli1)
   (S)-3-Hydroxyoctanoyl-CoA <-> H2O + trans-Oct-2-enoyl-CoA  (internal_Species)

65. AKGDH (AKGDH_ecoli1)
   2-Oxoglutarate + CoenzymeA + Nicotinamideadeninedinucleotide -> CO2 + Nicotinamideadeninedinucleotide-reduced + Succinyl-CoA  (internal_Species)

66. ALCD2x (ALCD2x_ecoli1)
   Ethanol + Nicotinamideadeninedinucleotide <-> Acetaldehyde + H+ + Nicotinamideadeninedinucleotide-reduced  (internal_Species)

67. E4PD (E4PD_ecoli1)
   D-Erythrose4-phosphate + H2O + Nicotinamideadeninedinucleotide <-> 4-Phospho-D-erythronate + 2 H+ + Nicotinamideadeninedinucleotide-reduced  (internal_Species)

68. PERD (PERD_ecoli1)
   4-Phospho-D-erythronate + Nicotinamideadeninedinucleotide <-> H+ + Nicotinamideadeninedinucleotide-reduced + 2-Oxo-3-hydroxy-4-phosphobutanoate  (internal_Species)

69. GAPD (GAPD_ecoli1)
   Glyceraldehyde3-phosphate + Nicotinamideadeninedinucleotide + Phosphate <-> 3-Phospho-D-glyceroylphosphate + H+ + Nicotinamideadeninedinucleotide-reduced  (internal_Species)

70. PGK (PGK_ecoli1)
   3-Phospho-D-glycerate + ATP <-> 3-Phospho-D-glyceroylphosphate + ADP  (internal_Species)

71. HACD4 (HACD4_ecoli1)
   3-Oxodecanoyl-CoA + H+ + Nicotinamideadeninedinucleotide-reduced <-> (S)-3-Hydroxydecanoyl-CoA + Nicotinamideadeninedinucleotide  (internal_Species)

72. AMPMS2 (AMPMS2_ecoli1)
   5-amino-1-(5-phospho-D-ribosyl)imidazole + H2O + Nicotinamideadeninedinucleotide -> 4-Amino-2-methyl-5-phosphomethylpyrimidine + 3 H+ + Nicotinamideadeninedinucleotide-reduced + 2 forBIO c  (internal_Species)

73. PMPK (PMPK_ecoli1)
   4-Amino-2-methyl-5-phosphomethylpyrimidine + ATP -> 2-Methyl-4-amino-5-hydroxymethylpyrimidinediphosphate + ADP  (internal_Species)

74. TMPPP (TMPPP_ecoli1)
   2-Methyl-4-amino-5-hydroxymethylpyrimidinediphosphate + 4-Methyl-5-(2-phosphoethyl)-thiazole + H+ -> Diphosphate + Thiaminmonophosphate  (internal_Species)

75. TMPK (TMPK_ecoli1)
   ATP + Thiaminmonophosphate -> ADP + Thiaminediphosphate  (internal_Species)

76. FTHFLi (FTHFLi_ecoli1)
   ATP + 5,6,7,8-Tetrahydrofolate + forBIO c -> 10-Formyltetrahydrofolate + ADP + Phosphate  (internal_Species)

77. AICART (AICART_ecoli1)
   10-Formyltetrahydrofolate + 5-Amino-1-(5-Phospho-D-ribosyl)imidazole-4-carboxamide <-> 5-Formamido-1-(5-phospho-D-ribosyl)imidazole-4-carboxamide + 5,6,7,8-Tetrahydrofolate  (internal_Species)

78. IMPC (IMPC_ecoli1)
   H2O + IMP <-> 5-Formamido-1-(5-phospho-D-ribosyl)imidazole-4-carboxamide  (internal_Species)

79. DHFR (DHFR_ecoli1)
   7,8-Dihydrofolate + H+ + Nicotinamideadeninedinucleotidephosphate-reduced <-> Nicotinamideadeninedinucleotidephosphate + 5,6,7,8-Tetrahydrofolate  (internal_Species)

80. AGPR (AGPR_ecoli1)
   N-Acetyl-L-glutamate5-semialdehyde + Nicotinamideadeninedinucleotidephosphate + Phosphate <-> N-Acetyl-L-glutamyl5-phosphate + H+ + Nicotinamideadeninedinucleotidephosphate-reduced  (internal_Species)

81. APRAUR (APRAUR_ecoli1)
   5-Amino-6-(5#-phosphoribosylamino)uracil + H+ + Nicotinamideadeninedinucleotidephosphate-reduced -> 5-Amino-6-(5#-phosphoribitylamino)uracil + Nicotinamideadeninedinucleotidephosphate  (internal_Species)

82. PMDPHT (PMDPHT_ecoli1)
   5-Amino-6-(5#-phosphoribitylamino)uracil + H2O -> 4-(1-D-Ribitylamino)-5-aminouracil + Phosphate  (internal_Species)

83. RBFSa (RBFSa_ecoli1)
   4-(1-D-Ribitylamino)-5-aminouracil + 3,4-dihydroxy-2-butanone4-phosphate -> 6,7-Dimethyl-8-(1-D-ribityl)lumazine + 2 H2O + Phosphate  (internal_Species)

84. RBFSb (RBFSb_ecoli1)
   2 6,7-Dimethyl-8-(1-D-ribityl)lumazine -> 4-(1-D-Ribitylamino)-5-aminouracil + Riboflavin  (internal_Species)

85. RBFK (RBFK_ecoli1)
   ATP + Riboflavin -> ADP + FMN + H+  (internal_Species)

86. FMNAT (FMNAT_ecoli1)
   ATP + FMN + H+ -> Flavinadeninedinucleotideoxidized + Diphosphate  (internal_Species)

87. ASAD (ASAD_ecoli1)
   L-Aspartate4-semialdehyde + Nicotinamideadeninedinucleotidephosphate + Phosphate <-> 4-Phospho-L-aspartate + H+ + Nicotinamideadeninedinucleotidephosphate-reduced  (internal_Species)

88. ASPK (ASPK_ecoli1)
   L-Aspartate + ATP <-> 4-Phospho-L-aspartate + ADP  (internal_Species)

89. DHDPRy (DHDPRy_ecoli1)
   2,3-Dihydrodipicolinate + H+ + Nicotinamideadeninedinucleotidephosphate-reduced -> Nicotinamideadeninedinucleotidephosphate + 2,3,4,5-Tetrahydrodipicolinate  (internal_Species)

90. G3PD2 (G3PD2_ecoli1)
   Glycerol3-phosphate + Nicotinamideadeninedinucleotidephosphate <-> Dihydroxyacetonephosphate + H+ + Nicotinamideadeninedinucleotidephosphate-reduced  (internal_Species)

91. FBA (FBA_ecoli1)
   D-Fructose1,6-bisphosphate <-> Dihydroxyacetonephosphate + Glyceraldehyde3-phosphate  (internal_Species)

92. MGSA (MGSA_ecoli1)
   Dihydroxyacetonephosphate -> Methylglyoxal + Phosphate  (internal_Species)

93. GLYOX3 (GLYOX3_ecoli1)
   H2O + Methylglyoxal -> H+ + D-Lactate  (internal_Species)

94. D-LACt2pp (D__LACt2pp_ecoli1)
   H+ (h_p_ecoli1) + D-Lactate (lac__D_p_ecoli1) <-> H+ (h_c_ecoli1) + D-Lactate (lac__D_c_ecoli1)  (internal_Species)

95. LDH D (LDH_D_ecoli1)
   D-Lactate + Nicotinamideadeninedinucleotide <-> H+ + Nicotinamideadeninedinucleotide-reduced + Pyruvate  (internal_Species)

96. HACD5 (HACD5_ecoli1)
   3-Oxododecanoyl-CoA + H+ + Nicotinamideadeninedinucleotide-reduced <-> (S)-3-Hydroxydodecanoyl-CoA + Nicotinamideadeninedinucleotide  (internal_Species)

97. GCALDD (GCALDD_ecoli1)
   Glycolaldehyde + H2O + Nicotinamideadeninedinucleotide -> Glycolate + 2 H+ + Nicotinamideadeninedinucleotide-reduced  (internal_Species)

98. GLYCTO4 (GLYCTO4_ecoli1)
   2-Demethylmenaquinone8 + Glycolate -> 2-Demethylmenaquinol8 + glxBIO c  (internal_Species)

99. FRD3 (FRD3_ecoli1)
   2-Demethylmenaquinol8 + Fumarate -> 2-Demethylmenaquinone8 + Succinate  (internal_Species)

100. SUCCt3pp (SUCCt3pp_ecoli1)
   Succinate (succ_c_ecoli1) + H+ (h_p_ecoli1) -> H+ (h_c_ecoli1) + Succinate (succ_p_ecoli1)  (internal_Species)

101. SUCCt2 2pp (SUCCt2_2pp_ecoli1)
   2 H+ (h_p_ecoli1) + Succinate (succ_p_ecoli1) -> 2 H+ (h_c_ecoli1) + Succinate (succ_c_ecoli1)  (internal_Species)

102. SUCDi (SUCDi_ecoli1)
   Ubiquinone-8 + Succinate -> Fumarate + Ubiquinol-8  (internal_Species)

103. ADSL1r (ADSL1r_ecoli1)
   N6-(1,2-Dicarboxyethyl)-AMP <-> AMP + Fumarate  (internal_Species)

104. ADSL2r (ADSL2r_ecoli1)
   (S)-2-[5-Amino-1-(5-phospho-D-ribosyl)imidazole-4-carboxamido]succinate <-> 5-Amino-1-(5-Phospho-D-ribosyl)imidazole-4-carboxamide + Fumarate  (internal_Species)

105. ARGSL (ARGSL_ecoli1)
   N(omega)-(L-Arginino)succinate <-> L-Arginine + Fumarate  (internal_Species)

106. ASPO5 (ASPO5_ecoli1)
   L-Aspartate + Fumarate -> H+ + Iminoaspartate + Succinate  (internal_Species)

107. QULNS (QULNS_ecoli1)
   Dihydroxyacetonephosphate + Iminoaspartate -> 2 H2O + Phosphate + Quinolinate  (internal_Species)

108. NNDPR (NNDPR_ecoli1)
   2 H+ + 5-Phospho-alpha-D-ribose1-diphosphate + Quinolinate -> CO2 + NicotinateD-ribonucleotide + Diphosphate  (internal_Species)

109. NNATr (NNATr_ecoli1)
   ATP + H+ + NicotinateD-ribonucleotide <-> Deamino-NAD+ + Diphosphate  (internal_Species)

110. NADS1 (NADS1_ecoli1)
   ATP + Deamino-NAD+ + Ammonium -> AMP + H+ + Nicotinamideadeninedinucleotide + Diphosphate  (internal_Species)

111. GLYCDx (GLYCDx_ecoli1)
   Glycerol + Nicotinamideadeninedinucleotide -> Dihydroxyacetone + H+ + Nicotinamideadeninedinucleotide-reduced  (internal_Species)

112. F6PA (F6PA_ecoli1)
   D-Fructose6-phosphate <-> Dihydroxyacetone + Glyceraldehyde3-phosphate  (internal_Species)

113. TALA (TALA_ecoli1)
   Glyceraldehyde3-phosphate + Sedoheptulose7-phosphate <-> D-Erythrose4-phosphate + D-Fructose6-phosphate  (internal_Species)

114. DDPA (DDPA_ecoli1)
   D-Erythrose4-phosphate + H2O + Phosphoenolpyruvate -> 2-Dehydro-3-deoxy-D-arabino-heptonate7-phosphate + Phosphate  (internal_Species)

115. DHQS (DHQS_ecoli1)
   2-Dehydro-3-deoxy-D-arabino-heptonate7-phosphate -> 3-Dehydroquinate + Phosphate  (internal_Species)

116. DHQTi (DHQTi_ecoli1)
   3-Dehydroquinate -> 3-Dehydroshikimate + H2O  (internal_Species)

117. SHK3Dr (SHK3Dr_ecoli1)
   3-Dehydroshikimate + H+ + Nicotinamideadeninedinucleotidephosphate-reduced <-> Nicotinamideadeninedinucleotidephosphate + Shikimate  (internal_Species)

118. G6PDH2r (G6PDH2r_ecoli1)
   D-Glucose6-phosphate + Nicotinamideadeninedinucleotidephosphate <-> 6-phospho-D-glucono-1,5-lactone + H+ + Nicotinamideadeninedinucleotidephosphate-reduced  (internal_Species)

119. PGL (PGL_ecoli1)
   6-phospho-D-glucono-1,5-lactone + H2O -> 6-Phospho-D-gluconate + H+  (internal_Species)

120. EDD (EDD_ecoli1)
   6-Phospho-D-gluconate -> 2-Dehydro-3-deoxy-D-gluconate6-phosphate + H2O  (internal_Species)

121. EDA (EDA_ecoli1)
   2-Dehydro-3-deoxy-D-gluconate6-phosphate -> Glyceraldehyde3-phosphate + Pyruvate  (internal_Species)

122. TKT1 (TKT1_ecoli1)
   alpha-D-Ribose5-phosphate + D-Xylulose5-phosphate <-> Glyceraldehyde3-phosphate + Sedoheptulose7-phosphate  (internal_Species)

123. TKT2 (TKT2_ecoli1)
   D-Erythrose4-phosphate + D-Xylulose5-phosphate <-> D-Fructose6-phosphate + Glyceraldehyde3-phosphate  (internal_Species)

124. GF6PTA (GF6PTA_ecoli1)
   D-Fructose6-phosphate + L-Glutamine -> D-Glucosamine6-phosphate + L-Glutamate  (internal_Species)

125. PGAMT (PGAMT_ecoli1)
   D-Glucosamine1-phosphate <-> D-Glucosamine6-phosphate  (internal_Species)

126. ACGS (ACGS_ecoli1)
   Acetyl-CoA + L-Glutamate -> N-Acetyl-L-glutamate + CoenzymeA + H+  (internal_Species)

127. ACGK (ACGK_ecoli1)
   N-Acetyl-L-glutamate + ATP -> N-Acetyl-L-glutamyl5-phosphate + ADP  (internal_Species)

128. ACACT4r (ACACT4r_ecoli1)
   Acetyl-CoA + Octanoyl-CoA(n-C8:0CoA) <-> 3-Oxodecanoyl-CoA + CoenzymeA  (internal_Species)

129. ACACT5r (ACACT5r_ecoli1)
   Acetyl-CoA + Decanoyl-CoA(n-C10:0CoA) <-> 3-Oxododecanoyl-CoA + CoenzymeA  (internal_Species)

130. ACACT6r (ACACT6r_ecoli1)
   Acetyl-CoA + Dodecanoyl-CoA(n-C12:0CoA) <-> 3-Oxotetradecanoyl-CoA + CoenzymeA  (internal_Species)

131. HACD6 (HACD6_ecoli1)
   3-Oxotetradecanoyl-CoA + H+ + Nicotinamideadeninedinucleotide-reduced <-> (S)-3-Hydroxytetradecanoyl-CoA + Nicotinamideadeninedinucleotide  (internal_Species)

132. ECOAH6 (ECOAH6_ecoli1)
   (S)-3-Hydroxytetradecanoyl-CoA <-> H2O + trans-Tetradec-2-enoyl-CoA  (internal_Species)

133. GLYCL (GLYCL_ecoli1)
   Glycine + Nicotinamideadeninedinucleotide + 5,6,7,8-Tetrahydrofolate -> CO2 + 5,10-Methylenetetrahydrofolate + Nicotinamideadeninedinucleotide-reduced + Ammonium  (internal_Species)

134. GHMT2r (GHMT2r_ecoli1)
   L-Serine + 5,6,7,8-Tetrahydrofolate <-> Glycine + H2O + 5,10-Methylenetetrahydrofolate  (internal_Species)

135. PRAGSr (PRAGSr_ecoli1)
   ATP + Glycine + 5-Phospho-beta-D-ribosylamine <-> ADP + N1-(5-Phospho-D-ribosyl)glycinamide + H+ + Phosphate  (internal_Species)

136. GARFT (GARFT_ecoli1)
   10-Formyltetrahydrofolate + N1-(5-Phospho-D-ribosyl)glycinamide <-> N2-Formyl-N1-(5-phospho-D-ribosyl)glycinamide + H+ + 5,6,7,8-Tetrahydrofolate  (internal_Species)

137. PRFGS (PRFGS_ecoli1)
   ATP + N2-Formyl-N1-(5-phospho-D-ribosyl)glycinamide + L-Glutamine + H2O -> ADP + 2-(Formamido)-N1-(5-phospho-D-ribosyl)acetamidine + L-Glutamate + H+ + Phosphate  (internal_Species)

138. PRAIS (PRAIS_ecoli1)
   ATP + 2-(Formamido)-N1-(5-phospho-D-ribosyl)acetamidine -> ADP + 5-amino-1-(5-phospho-D-ribosyl)imidazole + 2 H+ + Phosphate  (internal_Species)

139. AIRC2 (AIRC2_ecoli1)
   5-amino-1-(5-phospho-D-ribosyl)imidazole + ATP + Bicarbonate -> 5-phosphoribosyl-5-carboxyaminoimidazole + ADP + H+ + Phosphate  (internal_Species)

140. AIRC3 (AIRC3_ecoli1)
   5-amino-1-(5-phospho-D-ribosyl)imidazole-4-carboxylate <-> 5-phosphoribosyl-5-carboxyaminoimidazole  (internal_Species)

141. ACOTA (ACOTA_ecoli1)
   N2-Acetyl-L-ornithine + 2-Oxoglutarate <-> N-Acetyl-L-glutamate5-semialdehyde + L-Glutamate  (internal_Species)

142. ASPTA (ASPTA_ecoli1)
   2-Oxoglutarate + L-Aspartate <-> L-Glutamate + Oxaloacetate  (internal_Species)

143. DHFS (DHFS_ecoli1)
   ATP + Dihydropteroate + L-Glutamate -> ADP + 7,8-Dihydrofolate + H+ + Phosphate  (internal_Species)

144. GLNS (GLNS_ecoli1)
   ATP + L-Glutamate + Ammonium -> ADP + L-Glutamine + H+ + Phosphate  (internal_Species)

145. ADCS (ADCS_ecoli1)
   chorismate + L-Glutamine -> 4-amino-4-deoxychorismate + L-Glutamate  (internal_Species)

146. ADCL (ADCL_ecoli1)
   4-amino-4-deoxychorismate -> 4-Aminobenzoate + H+ + Pyruvate  (internal_Species)

147. DHPS2 (DHPS2_ecoli1)
   4-Aminobenzoate + 6-hydroxymethyl-dihydropterinpyrophosphate -> Dihydropteroate + Diphosphate  (internal_Species)

148. ACHBS (ACHBS_ecoli1)
   2-Oxobutanoate + H+ + Pyruvate -> (S)-2-Aceto-2-hydroxybutanoate + CO2  (internal_Species)

149. KARA2 (KARA2_ecoli1)
   (S)-2-Aceto-2-hydroxybutanoate + H+ + Nicotinamideadeninedinucleotidephosphate-reduced <-> (R)-2,3-Dihydroxy-3-methylpentanoate + Nicotinamideadeninedinucleotidephosphate  (internal_Species)

150. DHAD2 (DHAD2_ecoli1)
   (R)-2,3-Dihydroxy-3-methylpentanoate -> (S)-3-Methyl-2-oxopentanoate + H2O  (internal_Species)

151. ILETA (ILETA_ecoli1)
   2-Oxoglutarate + L-Isoleucine <-> (S)-3-Methyl-2-oxopentanoate + L-Glutamate  (internal_Species)

152. GLU5K (GLU5K_ecoli1)
   ATP + L-Glutamate -> ADP + L-Glutamate5-phosphate  (internal_Species)

153. G5SD (G5SD_ecoli1)
   L-Glutamate5-phosphate + H+ + Nicotinamideadeninedinucleotidephosphate-reduced -> L-Glutamate5-semialdehyde + Nicotinamideadeninedinucleotidephosphate + Phosphate  (internal_Species)

154. G5SADs (G5SADs_ecoli1)
   L-Glutamate5-semialdehyde -> 1-Pyrroline-5-carboxylate + H+ + H2O  (internal_Species)

155. P5CR (P5CR_ecoli1)
   1-Pyrroline-5-carboxylate + 2 H+ + Nicotinamideadeninedinucleotidephosphate-reduced -> Nicotinamideadeninedinucleotidephosphate + L-Proline  (internal_Species)

156. GLUDy (GLUDy_ecoli1)
   L-Glutamate + H2O + Nicotinamideadeninedinucleotidephosphate <-> 2-Oxoglutarate + H+ + Nicotinamideadeninedinucleotidephosphate-reduced + Ammonium  (internal_Species)

157. ICDHyr (ICDHyr_ecoli1)
   Isocitrate + Nicotinamideadeninedinucleotidephosphate <-> 2-Oxoglutarate + CO2 + Nicotinamideadeninedinucleotidephosphate-reduced  (internal_Species)

158. OHPBAT (OHPBAT_ecoli1)
   L-Glutamate + 2-Oxo-3-hydroxy-4-phosphobutanoate <-> 2-Oxoglutarate + O-Phospho-4-hydroxy-L-threonine  (internal_Species)

159. PHETA1 (PHETA1_ecoli1)
   2-Oxoglutarate + L-Phenylalanine <-> L-Glutamate + Phenylpyruvate  (internal_Species)

160. GLUR (GLUR_ecoli1)
   D-Glutamate <-> L-Glutamate  (internal_Species)

161. GLUTRS (GLUTRS_ecoli1)
   ATP + L-Glutamate + tRNA(Glu) -> AMP + L-Glutamyl-tRNA(Glu) + Diphosphate  (internal_Species)

162. GLUTRR (GLUTRR_ecoli1)
   L-Glutamyl-tRNA(Glu) + H+ + Nicotinamideadeninedinucleotidephosphate-reduced -> L-Glutamate1-semialdehyde + Nicotinamideadeninedinucleotidephosphate + tRNA(Glu)  (internal_Species)

163. G1SAT (G1SAT_ecoli1)
   L-Glutamate1-semialdehyde <-> 5-Amino-4-oxopentanoate  (internal_Species)

164. PPBNGS (PPBNGS_ecoli1)
   2 5-Amino-4-oxopentanoate -> H+ + 2 H2O + Porphobilinogen  (internal_Species)

165. HMBS (HMBS_ecoli1)
   H2O + 4 Porphobilinogen -> Hydroxymethylbilane + 4 Ammonium  (internal_Species)

166. UPP3S (UPP3S_ecoli1)
   Hydroxymethylbilane -> H2O + UroporphyrinogenIII  (internal_Species)

167. UPP3MT (UPP3MT_ecoli1)
   2 S-Adenosyl-L-methionine + UroporphyrinogenIII -> 2 S-Adenosyl-L-homocysteine + dihydrosirohydrochlorin + H+  (internal_Species)

168. AHCYSNS (AHCYSNS_ecoli1)
   S-Adenosyl-L-homocysteine + H2O -> Adenine + S-Ribosyl-L-homocysteine  (internal_Species)

169. PUNP1 (PUNP1_ecoli1)
   Adenosine + Phosphate <-> Adenine + alpha-D-Ribose1-phosphate  (internal_Species)

170. PUNP2 (PUNP2_ecoli1)
   Deoxyadenosine + Phosphate <-> 2-Deoxy-D-ribose1-phosphate + Adenine  (internal_Species)

171. DURIPP (DURIPP_ecoli1)
   Deoxyuridine + Phosphate <-> 2-Deoxy-D-ribose1-phosphate + Uracil  (internal_Species)

172. RHCCE (RHCCE_ecoli1)
   S-Ribosyl-L-homocysteine -> 4,5-dihydroxy-2,3-pentanedione + L-Homocysteine  (internal_Species)

173. DHPTDCs2 (DHPTDCs2_ecoli1)
   4,5-dihydroxy-2,3-pentanedione -> (2R,4S)-2-methyl-2,4-dihydroxydihydrofuran-3-one  (internal_Species)

174. MTHTHFSs (MTHTHFSs_ecoli1)
   H2O + (2R,4S)-2-methyl-2,4-dihydroxydihydrofuran-3-one -> (2R,4S)-2-methyl-2,3,3,4-tetrahydroxytetrahydrofuran  (internal_Species)

175. METS (METS_ecoli1)
   5-Methyltetrahydrofolate + L-Homocysteine -> H+ + L-Methionine + 5,6,7,8-Tetrahydrofolate  (internal_Species)

176. METAT (METAT_ecoli1)
   ATP + H2O + L-Methionine -> S-Adenosyl-L-methionine + Phosphate + Diphosphate  (internal_Species)

177. AMAOTr (AMAOTr_ecoli1)
   8-Amino-7-oxononanoate + S-Adenosyl-L-methionine <-> S-Adenosyl-4-methylthio-2-oxobutanoate + 7,8-Diaminononanoate  (internal_Species)

178. DBTS (DBTS_ecoli1)
   ATP + CO2 + 7,8-Diaminononanoate -> ADP + Dethiobiotin + 3 H+ + Phosphate  (internal_Species)

179. BTS5 (BTS5_ecoli1)
   [2Fe-2S]iron-sulfurcluster + S-Adenosyl-L-methionine + Dethiobiotin -> [2Fe-1S]desulfuratediron-sulfurcluster + Biotin + 5#-Deoxyadenosine + H+ + L-Methionine  (internal_Species)

180. I2FE2SR (I2FE2SR_ecoli1)
   [2Fe-1S]desulfuratediron-sulfurcluster + IscSwithboundsulfur + IscUscaffoldprotein -> 4 H+ + IscSsulfuracceptorprotein + IscUwithbound[2Fe-2S]cluster  (internal_Species)

181. I2FE2ST (I2FE2ST_ecoli1)
   4 H+ + IscUwithbound[2Fe-2S]cluster -> [2Fe-2S]iron-sulfurcluster + IscUscaffoldprotein  (internal_Species)

182. 5DOAN (5DOAN_ecoli1)
   5#-Deoxyadenosine + H2O -> 5#-deoxyribose + Adenine  (internal_Species)

183. CPPPGO2 (CPPPGO2_ecoli1)
   2 S-Adenosyl-L-methionine + CoproporphyrinogenIII -> 2 CO2 + 2 5#-Deoxyadenosine + 2 L-Methionine + ProtoporphyrinogenIX  (internal_Species)

184. PPPGO3 (PPPGO3_ecoli1)
   3 Fumarate + ProtoporphyrinogenIX -> Protoporphyrin + 3 Succinate  (internal_Species)

185. FCLT (FCLT_ecoli1)
   Fe2+ + Protoporphyrin -> 2 H+ + Protoheme  (internal_Species)

186. SUCOAS (SUCOAS_ecoli1)
   ATP + CoenzymeA + Succinate <-> ADP + Phosphate + Succinyl-CoA  (internal_Species)

187. HSST (HSST_ecoli1)
   L-Homoserine + Succinyl-CoA -> CoenzymeA + O-Succinyl-L-homoserine  (internal_Species)

188. ACACT7r (ACACT7r_ecoli1)
   Acetyl-CoA + Tetradecanoyl-CoA(n-C14:0CoA) <-> 3-Oxohexadecanoyl-CoA + CoenzymeA  (internal_Species)

189. HACD7 (HACD7_ecoli1)
   3-Oxohexadecanoyl-CoA + H+ + Nicotinamideadeninedinucleotide-reduced <-> (S)-3-Hydroxyhexadecanoyl-CoA + Nicotinamideadeninedinucleotide  (internal_Species)

190. ECOAH7 (ECOAH7_ecoli1)
   (S)-3-Hydroxyhexadecanoyl-CoA <-> H2O + trans-Hexadec-2-enoyl-CoA  (internal_Species)

191. CTECOAI7 (CTECOAI7_ecoli1)
   Hexadecenoyl-CoA(n-C16:1CoA) <-> trans-Hexadec-2-enoyl-CoA  (internal_Species)

192. HISTD (HISTD_ecoli1)
   H2O + L-Histidinol + 2 Nicotinamideadeninedinucleotide -> 3 H+ + L-Histidine + 2 Nicotinamideadeninedinucleotide-reduced  (internal_Species)

193. IPDPS (IPDPS_ecoli1)
   H+ + 1-hydroxy-2-methyl-2-(E)-butenyl4-diphosphate + Nicotinamideadeninedinucleotide-reduced -> H2O + Isopentenyldiphosphate + Nicotinamideadeninedinucleotide  (internal_Species)

194. DMATT (DMATT_ecoli1)
   Dimethylallyldiphosphate + Isopentenyldiphosphate -> Geranyldiphosphate + Diphosphate  (internal_Species)

195. GRTT (GRTT_ecoli1)
   Geranyldiphosphate + Isopentenyldiphosphate -> Farnesyldiphosphate + Diphosphate  (internal_Species)

196. OCTDPS (OCTDPS_ecoli1)
   Farnesyldiphosphate + 5 Isopentenyldiphosphate -> all-trans-Octaprenyldiphosphate + 5 Diphosphate  (internal_Species)

197. HBZOPT (HBZOPT_ecoli1)
   4-Hydroxybenzoate + all-trans-Octaprenyldiphosphate -> 3-Octaprenyl-4-hydroxybenzoate + Diphosphate  (internal_Species)

198. OPHBDC (OPHBDC_ecoli1)
   3-Octaprenyl-4-hydroxybenzoate + H+ -> 2-Octaprenylphenol + CO2  (internal_Species)

199. OPHHX3 (OPHHX3_ecoli1)
   2-Octaprenylphenol + 2 ATP + 3 H2O + Nicotinamideadeninedinucleotide -> 2-Octaprenyl-6-hydroxyphenol + 2 ADP + 3 H+ + Nicotinamideadeninedinucleotide-reduced + 2 Phosphate  (internal_Species)

200. MDH (MDH_ecoli1)
   L-Malate + Nicotinamideadeninedinucleotide <-> H+ + Nicotinamideadeninedinucleotide-reduced + Oxaloacetate  (internal_Species)

201. MOADSUx (MOADSUx_ecoli1)
   IscSwithboundsulfur + MoaDProteinwithboundAMP + Nicotinamideadeninedinucleotide-reduced -> AMP + IscSsulfuracceptorprotein + MoaDProteinwiththiocarboxylate + Nicotinamideadeninedinucleotide  (internal_Species)

202. MPTS (MPTS_ecoli1)
   cyclicpyranopterinmonophosphate + Cu2+ + 2 MoaDProteinwiththiocarboxylate -> 5 H+ + 2 MoaDProteinwithcarboxylate + molybdopterin  (internal_Species)

203. MPTSS (MPTSS_ecoli1)
   ATP + H+ + MoaDProteinwithcarboxylate -> MoaDProteinwithboundAMP + Diphosphate  (internal_Species)

204. MPTAT (MPTAT_ecoli1)
   ATP + H+ + molybdopterin -> adenylatedmolybdopterin + Diphosphate  (internal_Species)

205. BMOCOS (BMOCOS_ecoli1)
   molybdenumcofactor + adenylatedmolybdopterin -> AMP + bis-molybdenumcofactor + Cu2+  (internal_Species)

206. BMOGDS1 (BMOGDS1_ecoli1)
   bis-molybdenumcofactor + GTP + H+ -> bis-molybdopterinmono-guaninedinucleotide + Diphosphate  (internal_Species)

207. BMOGDS2 (BMOGDS2_ecoli1)
   bis-molybdopterinmono-guaninedinucleotide + GTP + H+ -> bis-molybdopteringuaninedinucleotide + Diphosphate  (internal_Species)

208. MOCOS (MOCOS_ecoli1)
   2 H+ + Molybdate + adenylatedmolybdopterin -> AMP + Cu2+ + H2O + molybdenumcofactor  (internal_Species)

209. IMPD (IMPD_ecoli1)
   H2O + IMP + Nicotinamideadeninedinucleotide -> H+ + Nicotinamideadeninedinucleotide-reduced + Xanthosine5#-phosphate  (internal_Species)

210. MTHFR2 (MTHFR2_ecoli1)
   2 H+ + 5,10-Methylenetetrahydrofolate + Nicotinamideadeninedinucleotide-reduced -> 5-Methyltetrahydrofolate + Nicotinamideadeninedinucleotide  (internal_Species)

211. IPMD (IPMD_ecoli1)
   3-Carboxy-2-hydroxy-4-methylpentanoate + Nicotinamideadeninedinucleotide -> 3-Carboxy-4-methyl-2-oxopentanoate + H+ + Nicotinamideadeninedinucleotide-reduced  (internal_Species)

212. OMCDC (OMCDC_ecoli1)
   3-Carboxy-4-methyl-2-oxopentanoate + H+ -> 4-Methyl-2-oxopentanoate + CO2  (internal_Species)

213. LEUTAi (LEUTAi_ecoli1)
   4-Methyl-2-oxopentanoate + L-Glutamate -> 2-Oxoglutarate + L-Leucine  (internal_Species)